SRR9220769.asm1 (Gibbons-Lab/2021_microbiome_course_data): Tyrosine, Tryptophan, and Phenylalanine Metabolism
Organism: an organism or community that the file does not name
21 reactions and 19 genes.
The model file names no subsystems; reactions are grouped by the subsystem or pathway that their identifiers have in BiGG, VMH, KEGG or MetaCyc, so a group may be only a fragment of its pathway.

1. Amidase (AMID2), EC 3.5.1.11, 3.5.1.4
   H2O + 2 Phenylacetamide => Ammonium + Phenylacetic acid  (cytosol)
   Genes: k141_12_152 or k141_23_31
   KEGG R02540; MetaNetX MNXR95813

2. 3-deoxy-D-arabino-heptulosonate 7-phosphate synthetase (DDPA), EC 2.5.1.54
   D-Erythrose 4-phosphate + H2O + Phosphoenolpyruvate => 2-Dehydro-3-deoxy-D-arabino-heptonate 7-phosphate + Phosphate  (cytosol)
   Genes: k141_35_34
   Rhea 14717, 14718; KEGG R01826; MetaNetX MNXR97218

3. 3-dehydroquinate synthase (DHQS), EC 4.2.3.4
   2-Dehydro-3-deoxy-D-arabino-heptonate 7-phosphate => 3-Dehydroquinate + Phosphate  (cytosol)
   Genes: k141_35_35
   Rhea 21968, 21969; KEGG R03083; MetaNetX MNXR97447

4. 3-dehydroquinate dehydratase, irreversible (DHQTi), EC 4.2.1.10
   3-Dehydroquinate => 3-Dehydroshikimate + H2O  (cytosol)
   Genes: k141_0_3 or k141_23_254 or k141_23_93 or k141_35_35
   Rhea 21096, 21097; KEGG R03084; MetaNetX MNXR97449

5. Shikimate dehydrogenase (SHK3Dr), EC 1.1.1.25, 1.1.1.282
   3-Dehydroshikimate + H+ + NADPH <=> NADP+ + Shikimate  (cytosol)
   Genes: k141_12_111 or k141_35_35
   Rhea 17737, 17738; KEGG R02413; MetaNetX MNXR104378

6. Shikimate kinase (SHKK), EC 2.7.1.71
   ATP + Shikimate => ADP + H+ + Shikimate 5-phosphate  (cytosol)
   Genes: k141_35_35 or k141_35_39
   Rhea 13121, 13122; KEGG R02412; MetaNetX MNXR104379

7. 3-phosphoshikimate 1-carboxyvinyltransferase (PSCVT), EC 2.5.1.19
   Phosphoenolpyruvate + Shikimate 5-phosphate <=> 5-O-(1-Carboxyvinyl)-3-phosphoshikimate + Phosphate  (cytosol)
   Genes: k141_35_35 or k141_35_38
   Rhea 21256, 21257; KEGG R03460; MetaNetX MNXR103226

8. Chorismate synthase (CHORS), EC 4.2.3.5
   5-O-(1-Carboxyvinyl)-3-phosphoshikimate => Chorismate + Phosphate  (cytosol)
   Genes: k141_35_36
   Rhea 21020, 21021; KEGG R01714; MetaNetX MNXR96709

9. Chorismate mutase (CHORM), EC 5.4.99.5
   Chorismate => Prephenate  (cytosol)
   Genes: k141_35_34 or k141_35_40 or k141_43_13
   Rhea 13897, 13898; KEGG R01715; MetaNetX MNXR96708

10. Prephenate dehydrogenase (PPND), EC 1.3.1.12
   NAD+ + Prephenate => 3-(4-Hydroxyphenyl)pyruvate + CO2 + NADH  (cytosol)
   Genes: k141_35_37 or k141_35_38
   Rhea 13869, 13870; KEGG R01728; MetaNetX MNXR103121

11. Tyrosine transaminase (TYRTA), EC 2.6.1.1, 2.6.1.5, 2.6.1.57, 2.6.1.9
   2-Oxoglutarate + L-Tyrosine <=> 3-(4-Hydroxyphenyl)pyruvate + L-Glutamate  (cytosol)
   Genes: k141_0_146 or k141_35_20 or k141_37_108 or k141_37_20 or k141_48_4
   Rhea 15093, 15094; KEGG R00734; MetaNetX MNXR105000

12. Tyrosine transaminase  irreversible (TYRTAi), EC 2.6.1.1, 2.6.1.5, 2.6.1.57, 2.6.1.9
   3-(4-Hydroxyphenyl)pyruvate + L-Glutamate => 2-Oxoglutarate + L-Tyrosine  (cytosol)
   Genes: k141_0_146
   Rhea 15093, 15094; KEGG R00734; MetaNetX MNXR105000

13. Phenylalanine transaminase (PHETA1), EC 2.6.1.1, 2.6.1.5, 2.6.1.57, 2.6.1.9
   2-Oxoglutarate + L-Phenylalanine <=> L-Glutamate + Phenylpyruvate  (cytosol)
   Genes: k141_0_146 or k141_35_20 or k141_37_108 or k141_37_20 or k141_48_4
   Rhea 25152, 25153; KEGG R00694; MetaNetX MNXR126234

14. Prephenate dehydrogenase  NADP (PPND2), EC 1.3.1.13
   NADP+ + Prephenate => 3-(4-Hydroxyphenyl)pyruvate + CO2 + NADPH  (cytosol)
   Genes: k141_35_37
   Rhea 21640, 21641; KEGG R01730; MetaNetX MNXR103122

15. Prephenate dehydratase (PPNDH), EC 4.2.1.51, 4.2.1.91
   H+ + Prephenate => CO2 + H2O + Phenylpyruvate  (cytosol)
   Genes: k141_35_40
   Rhea 21648, 21649; KEGG R01373; MetaNetX MNXR126086

16. Quinate dehydrogenase (QUINDH), EC 1.1.1.24, 1.1.1.282
   NAD+ + Quinate => 3-Dehydroquinate + H+ + NADH  (cytosol)
   Genes: k141_12_111
   Rhea 22364, 22365; KEGG R01872; MetaNetX MNXR103398

17. Quinate dehydrogenase (NADP) (QUINDHyi)
   NADP+ + Quinate => 3-Dehydroquinate + H+ + NADPH  (cytosol)
   Genes: k141_12_111

18. Anthranilate phosphoribosyltransferase (ANPRT), EC 2.4.2.18
   Anthranilate + 5-Phospho-alpha-D-ribose 1-diphosphate => Diphosphate + N-(5-Phospho-D-ribosyl)anthranilate  (cytosol)
   Rhea 11768, 11769; KEGG R01073; MetaNetX MNXR95842

19. Phosphoribosylanthranilate isomerase (irreversible) (PRAIi), EC 5.3.1.24
   N-(5-Phospho-D-ribosyl)anthranilate => 1-(2-Carboxyphenylamino)-1-deoxy-D-ribulose 5-phosphate  (cytosol)
   Rhea 21540, 21541; KEGG R03509; MetaNetX MNXR103156

20. Indole-3-glycerol-phosphate synthase (IGPS), EC 4.1.1.48
   1-(2-Carboxyphenylamino)-1-deoxy-D-ribulose 5-phosphate + H+ => C'-(3-Indolyl)-glycerol 3-phosphate + CO2 + H2O  (cytosol)
   Rhea 23476, 23477; KEGG R03508; MetaNetX MNXR100814

21. Tryptophan synthase (indoleglycerol phosphate) (TRPS1), EC 4.2.1.20
   C'-(3-Indolyl)-glycerol 3-phosphate + L-Serine => Glyceraldehyde 3-phosphate + H2O + L-Tryptophan  (cytosol)
   Rhea 10532, 10533; KEGG R02722; MetaNetX MNXR104343

Genes: k141_12_152, k141_23_31, k141_35_34, k141_35_40, k141_43_13, k141_35_36, k141_35_35, k141_0_3, k141_23_254, k141_23_93, k141_0_146, k141_35_20, k141_37_108, k141_37_20, k141_48_4, k141_35_37, k141_35_38, k141_12_111, k141_35_39